One subsystem of ipbe_blood_stanway2019 (maureencarey/paradigm), a genome-scale metabolic model of an organism or community that the file does not name: 6 reactions and 6 genes.

1. GDPmannose:dolichyl-phosphate O-beta-D-mannosyltransferase, EC 2.4.1.83
   GDP-mannose + Dolichyl phosphate <=> GDP + Dolichyl phosphate D-mannose  (endoplasmic Reticulum)
   Genes: PBANKA_0907400

2. GDP-beta-L-fucose:polypeptide O-alpha-L-fucosyltransferase, EC 2.4.1.221
   Protein serine + GDP-L-fucose <=> GDP + Fucosylated protein  (endoplasmic Reticulum)
   Genes: PBANKA_0810400

3. N-acetylglucosaminyldiphosphodolichol N-acetylglucosaminyltransferase, EC 2.4.1.141
   UDP-N-acetyl-D-glucosamine + N-Acetyl-D-glucosaminyldiphosphodolichol <=> UDP + (GlcNAc)2 (PP-Dol)1  (cytosol)
   Genes: PBANKA_1224300

4. UDP-N-acetyl-D-glucosamine:dolichyl-phosphate N-acetyl-D-glucosamine phosphotransferase, EC 2.7.8.15
   Dolichyl phosphate + UDP-N-acetyl-D-glucosamine <=> N-Acetyl-D-glucosaminyldiphosphodolichol + UMP  (endoplasmic Reticulum)
   Genes: PBANKA_1217300

5. N-acetylglucosaminyldiphosphodolichol N-acetylglucosaminyltransferase, EC 2.4.1.141
   N-Acetyl-D-glucosaminyldiphosphodolichol + UDP-N-acetyl-D-glucosamine <=> UDP + (GlcNAc)2 (PP-Dol)1  (endoplasmic Reticulum)
   Genes: PBANKA_0308400 or PBANKA_1224300

6. dolichyl-diphosphooligosaccharide-protein glycotransferase, EC 2.4.99.18
   Protein asparagine + (Glc)3(GlcNAc)2(Man)9(PP-Dol)1 <=> Dolichyl diphosphate + N-Glycan  (endoplasmic Reticulum)
   Genes: PBANKA_0931400

Subsystem: N-Glycan biosynthesis